Organism: Bos taurus
Category: Metabolite Pathway / Metabolic
Propagated by homology from SMP0016686

Reactions
1. NADH + Dihydroxyacetone phosphate + Hydrogen Ion => NAD + Glycerol 3-phosphate; catalysed by Glycerol-3-phosphate dehydrogenase [NAD(+)], cytoplasmic (GPD1)
2. Tetradecanoyl-CoA + Glycerol 3-phosphate => Coenzyme A + LPA(14:0/0:0); catalysed by Dihydroxyacetone phosphate acyltransferase (GNPAT)
3. Transport: LPA(14:0/0:0) [Mitochondrial Outer Membrane] => LPA(14:0/0:0) [Endoplasmic Reticulum Membrane]
4. LPA(14:0/0:0) + Docosadienoyl-CoA => Coenzyme A + PA(14:0/22:2(13Z,16Z)); catalysed by 1-acyl-sn-glycerol-3-phosphate acyltransferase alpha (AGPAT1)
5. Water + PA(14:0/22:2(13Z,16Z)) => Phosphate + DG(14:0/22:2(13Z,16Z)/0:0); catalysed by Lipin 1 (LPIN1)
6. Tetracosanoyl-CoA + DG(14:0/22:2(13Z,16Z)/0:0) => Coenzyme A + TG(14:0/22:2(13Z,16Z)/24:0); catalysed by Diacylglycerol O-acyltransferase 1 (DGAT1)

Linked pathways
Glycolysis via Dihydroxyacetone phosphate

Proteins
Glycerol-3-phosphate dehydrogenase [NAD(+)], cytoplasmic (GPD1, Q5EA88); Dihydroxyacetone phosphate acyltransferase (GNPAT, A4IF87); Lipin 1 (LPIN1, E1BPE8); Diacylglycerol O-acyltransferase 1 (DGAT1, Q8MK44); 1-acyl-sn-glycerol-3-phosphate acyltransferase alpha (AGPAT1, Q95JH2)

Metabolites
Coenzyme A; DG(14:0/22:2(13Z,16Z)/0:0); Dihydroxyacetone phosphate; Docosadienoyl-CoA; Glycerol 3-phosphate; Hydrogen Ion; LPA(14:0/0:0); NAD; NADH; PA(14:0/22:2(13Z,16Z)); Phosphate; TG(14:0/22:2(13Z,16Z)/24:0); Tetracosanoyl-CoA; Tetradecanoyl-CoA; Water

Description
A triglyceride (TG, triacylglycerol, TAG, or triacylglyceride) is an ester derived from glycerol and three fatty acids. Triglycerides are the main constituents of body fat in humans and other animals, as well as vegetable fat. They are also present in the blood to enable the bidirectional transference of adipose fat and blood glucose from the liver, and are a major component of human skin oils (Wikipedia). De novo biosynthesis of triglycerides is also known as the phosphatidic acid pathway, and it is mainly associated with the liver and adipose tissue. All membrane-localized enzymes are coloured dark green in the image. First, dihydroxyacetone phosphate (or glycerone phosphate) from glycolysis is used by the cytosolic enzyme glycerol-3-phosphate dehydrogenase [NAD(+)] to synthesize sn-glycerol 3-phosphate. Second, the mitochondrial outer membrane enzyme glycerol-3-phosphate acyltransferase esterifies an acyl-group to the sn-1 position of sn-glycerol 3-phosphate to form 1-acyl-sn-glycerol 3-phosphate (lysophosphatidic acid or LPA). The next three steps are localized to the endoplasmic reticulum membrane. The enzyme 1-acyl-sn-glycerol-3-phosphate acyltransferase converts LPA into phosphatidic acid (1,2-diacyl-sn-glycerol 3-phosphate) by esterifying an acyl-group to the sn-2 position of the glycerol backbone. Next, magnesium-dependent phosphatidate phosphatase catalyzes the conversion of phosphatidic acid into diacylglycerol. Last, the enzyme diacylglycerol O-acyltransferase synthesizes triacylglycerol from diacylglycerol and a fatty acyl-CoA.

References
PMID 8944226, PMID 16305752, PMID 11860120, PMID 19393038, PMID 11827942, PMID 12077321

Pathway: De Novo Triacylglycerol Biosynthesis TG(14:0/22:2(13Z,16Z)/24:0) (SMP0073064, PW074080)